Pathway: Metabolic pathways - Conexibacter woesei (part 5 of 8)
KEGG pathway cwo01100
Organism: Conexibacter woesei (Prokaryotes > Bacteria > Actinomycetota > Conexibacter)
The steps and any description are KEGG's general ones. This genome's genes are matched to them by orthology.

## Further reactions
* Glutaryl-[acp] methyl ester <=> 3-Ketopimeloyl-[acp] methyl ester. Glutaryl-[acp] methyl ester + Malonyl-[acyl-carrier protein] <=> 3-Ketopimeloyl-[acp] methyl ester + CO2 + Acyl-carrier protein (R10119, EC 2.3.1.179). Catalysed by 3-oxoacyl-[acyl-carrier-protein] synthase II: Cwoe_4158.
* 3-Ketopimeloyl-[acp] methyl ester <=> 3-Hydroxypimeloyl-[acp] methyl ester. 3-Ketopimeloyl-[acp] methyl ester + NADPH + H+ <=> 3-Hydroxypimeloyl-[acp] methyl ester + NADP+ (R10120, EC 1.1.1.100). Catalysed by 3-oxoacyl-[acyl-carrier protein] reductase: Cwoe_0110, Cwoe_0120, Cwoe_0196, Cwoe_0372, Cwoe_0409, Cwoe_1585, Cwoe_1940, Cwoe_1942, Cwoe_1947, Cwoe_2045, Cwoe_2353, Cwoe_3311, Cwoe_3977, Cwoe_4011, Cwoe_4160, Cwoe_4387.
* alpha-D-Sedoheptulopyranose 7-phosphate <=> 2-epi-5-epi-Valiolone. alpha-D-Sedoheptulopyranose 7-phosphate <=> 2-epi-5-epi-Valiolone + Orthophosphate (R10937, EC 4.2.3.152). Catalysed by 2-epi-5-epi-valiolone synthase: Cwoe_1465.
* D-Ribulose 1-phosphate <=> Glycerone phosphate. D-Ribulose 1-phosphate <=> Glycerone phosphate + Glycolaldehyde (R12696, EC 4.1.2.17). Catalysed by L-fuculose-phosphate aldolase: Cwoe_4089, Cwoe_4135.
* 2-Methoxy-6-all-trans-polyprenyl-1,4-benzoquinol <=> 5-Methoxy-2-methyl-3-(all-trans-polyprenyl)benzene-1,4-diol. S-Adenosyl-L-methionine + 2-Methoxy-6-all-trans-polyprenyl-1,4-benzoquinol <=> S-Adenosyl-L-homocysteine + 5-Methoxy-2-methyl-3-(all-trans-polyprenyl)benzene-1,4-diol (R09737, EC 2.1.1.201). Catalysed by demethylmenaquinone methyltransferase / 2-methoxy-6-polyprenyl-1,4-benzoquinol methylase: Cwoe_5925.
* UDP-glucose <=> UDP-glucuronate. UDP-glucose + H2O + 2 NAD+ <=> UDP-glucuronate + 2 NADH + 2 H+ (R00286, EC 1.1.1.22). Catalysed by UDPglucose 6-dehydrogenase: Cwoe_4614.
* beta-D-Glucuronoside <=> D-Glucuronate. H2O + beta-D-Glucuronoside <=> D-Glucuronate + Alcohol (R01478, EC 3.2.1.31). Catalysed by beta-glucuronidase: Cwoe_5245.
* Xylitol <=> D-Xylulose. Xylitol + NAD+ <=> D-Xylulose + NADH + H+ (R01896, EC 1.1.1.14). Catalysed by L-iditol 2-dehydrogenase: Cwoe_3935, Cwoe_5082.
* D-Xylulose <=> D-Xylulose 5-phosphate. ATP + D-Xylulose <=> ADP + D-Xylulose 5-phosphate (R01639, EC 2.7.1.17). Catalysed by xylulokinase: Cwoe_1261, Cwoe_2979, Cwoe_3986.
* Cob(II)yrinate a,c diamide <=> Adenosyl cobyrinate a,c diamide. 2 ATP + 2 Cob(II)yrinate a,c diamide + [Reduced NADPH---hemoprotein reductase] <=> 2 Triphosphate + 2 Adenosyl cobyrinate a,c diamide + [Oxidized NADPH---hemoprotein reductase] (R12184, EC 2.5.1.17). Catalysed by cob(I)alamin adenosyltransferase: Cwoe_3804.
* (GlcA)2 (GlcNAc)1 (S)1 <=> (GlcA)1 (GlcNAc)1 (S)1. G13040 + H2O <=> G09660 + D-Glucuronate (R07818, EC 3.2.1.31). Catalysed by beta-glucuronidase: Cwoe_5245.
* (GlcA)1 (GlcNAc)1 (S)1 <=> (GlcA)1 (GlcNAc)1. G09660 + H2O <=> G02632 + Sulfate (R07819, EC 3.1.6.14). Catalysed by N-acetylglucosamine-6-sulfatase: Cwoe_1306.
* (Z)-But-2-ene-1,2,3-tricarboxylate <=> (2S,3R)-3-Hydroxybutane-1,2,3-tricarboxylate. (2S,3R)-3-Hydroxybutane-1,2,3-tricarboxylate <=> (Z)-But-2-ene-1,2,3-tricarboxylate + H2O (R04425, EC 4.2.1.99). Catalysed by aconitate hydratase A / 2-methylisocitrate dehydratase: Cwoe_0997.
* Biphenyl-2,3-diol <=> 2-Hydroxy-6-oxo-6-phenylhexa-2,4-dienoate. Biphenyl-2,3-diol + Oxygen <=> 2-Hydroxy-6-oxo-6-phenylhexa-2,4-dienoate (R03462, EC 1.13.11.39). Catalysed by biphenyl-2,3-diol 1,2-dioxygenase: Cwoe_0444.
* 2,3-Dihydroxy-4'-chlorobiphenyl <=> 2-Hydroxy-6-oxo-6-(4'-chlorophenyl)-hexa-2,4-dienoate. 2,3-Dihydroxy-4'-chlorobiphenyl + Oxygen <=> 2-Hydroxy-6-oxo-6-(4'-chlorophenyl)-hexa-2,4-dienoate (R05245, EC 1.13.11.39). Catalysed by biphenyl-2,3-diol 1,2-dioxygenase: Cwoe_0444.
* 5,10-Methylenetetrahydromethanopterin <=> 5-Methyl-5,6,7,8-tetrahydromethanopterin. 5,10-Methylenetetrahydromethanopterin + Reduced coenzyme F420 <=> 5-Methyl-5,6,7,8-tetrahydromethanopterin + Coenzyme F420 (R04464, EC 1.5.98.2). Catalysed by 5,10-methylenetetrahydromethanopterin reductase: Cwoe_5617.
* N-Acetyl-L-citrulline <=> L-Citrulline. N-Acetyl-L-citrulline + H2O <=> Acetate + L-Citrulline (R09107, EC 3.5.1.16). Catalysed by acetylornithine deacetylase: Cwoe_0810, Cwoe_2321, Cwoe_2784, Cwoe_2806, Cwoe_4015.
* Anthraniloyl-CoA <=> 2-Methylquinolin-4-ol. Anthraniloyl-CoA + 2 Malonyl-CoA <=> 2-Methylquinolin-4-ol + 3 CO2 + 3 CoA (R12049, EC 2.3.1.-). Catalysed by acyl carrier protein: Cwoe_3690, Cwoe_4159.
* Indoleglycerol phosphate <=> Indole. Indoleglycerol phosphate <=> Indole + D-Glyceraldehyde 3-phosphate (R02340, EC 4.2.1.20). Catalysed by tryptophan synthase alpha chain: Cwoe_2860; tryptophan synthase beta chain: Cwoe_2859; tryptophan synthase beta chain: Cwoe_1139.
* Acetate <=> Acetyl phosphate. ATP + Acetate <=> ADP + Acetyl phosphate (R00315, EC 2.7.2.1). Catalysed by acetate kinase: Cwoe_4986.
* Acetate <=> Acetyl-CoA. ATP + Acetate + CoA <=> AMP + Diphosphate + Acetyl-CoA (R00235, EC 6.2.1.1). Catalysed by acetyl-CoA synthetase: Cwoe_1140, Cwoe_1141, Cwoe_2113, Cwoe_4225, Cwoe_4442.
* L-Gulonate <=> L-Gulono-1,4-lactone. L-Gulono-1,4-lactone + H2O <=> L-Gulonate (R02933, EC 3.1.1.17). Catalysed by gluconolactonase: Cwoe_2741.
* 2-Amino-3-carboxymuconate semialdehyde <=> 2-Aminomuconate semialdehyde. 2-Amino-3-carboxymuconate semialdehyde <=> 2-Aminomuconate semialdehyde + CO2 (R04323, EC 4.1.1.45). Catalysed by aminocarboxymuconate-semialdehyde decarboxylase: Cwoe_3899.
* 5,10-Methylenetetrahydrofolate <=> 5-Methyltetrahydrofolate. 5-Methyltetrahydrofolate + NAD+ <=> 5,10-Methylenetetrahydrofolate + NADH + H+ (R07168, EC 1.5.1.54). Catalysed by methylenetetrahydrofolate reductase (NADH): Cwoe_1081, Cwoe_4354.
* 2-Oxo-3-hydroxy-4-phosphobutanoate <=> O-Phospho-4-hydroxy-L-threonine. O-Phospho-4-hydroxy-L-threonine + 2-Oxoglutarate <=> 2-Oxo-3-hydroxy-4-phosphobutanoate + L-Glutamate (R05085, EC 2.6.1.52). Catalysed by phosphoserine aminotransferase: Cwoe_0325.
* Pyridoxine phosphate <=> Pyridoxal phosphate. Pyridoxine phosphate + Oxygen <=> Hydrogen peroxide + Pyridoxal phosphate (R00278, EC 1.4.3.5). Catalysed by pyridoxamine 5'-phosphate oxidase: Cwoe_4533.
* 5-Aminopentanal <=> 5-Aminopentanoate. 5-Aminopentanal + NAD+ + H2O <=> 5-Aminopentanoate + NADH + H+ (R12215, EC 1.2.1.19). Catalysed by aminobutyraldehyde dehydrogenase: Cwoe_0985, Cwoe_2601, Cwoe_4237.
* Thiamin monophosphate <=> Thiamine. Thiamin monophosphate + H2O <=> Thiamine + Orthophosphate (R02135, EC 3.1.3.1, 3.1.3.100). Catalysed by alkaline phosphatase: Cwoe_1075, Cwoe_5695; ribosome biogenesis GTPase / thiamine phosphate phosphatase: Cwoe_3598.
* 2-trans,6-trans-Farnesal <=> Farnesoic acid. 2-trans,6-trans-Farnesal + NAD+ + H2O <=> Farnesoic acid + NADH + H+ (R08146, EC 1.2.1.3). Catalysed by aldehyde dehydrogenase (NAD+): Cwoe_1420.
* (S)-Malate <=> Glyoxylate. (S)-Malate + CoA <=> Acetyl-CoA + H2O + Glyoxylate (R00472, EC 2.3.3.9). Catalysed by malate synthase: Cwoe_5698.
* (S)-Allantoin <=> Allantoate. (S)-Allantoin + H2O <=> Allantoate (R02425, EC 3.5.2.5). Catalysed by allantoinase: Cwoe_5703.
* Maleamate <=> Maleic acid. Maleic acid + Ammonia <=> Maleamate + H2O (R03540, EC 3.5.1.107). Catalysed by maleamate amidohydrolase: Cwoe_1059, Cwoe_3971, Cwoe_4343.
* Maleic acid <=> Fumarate (R01087, EC 5.2.1.1). Catalysed by maleate isomerase: Cwoe_3972.
* Amylose <=> Starch (R02110, EC 2.4.1.18). Catalysed by 1,4-alpha-glucan branching enzyme: Cwoe_4653.
* L-Threonine <=> 2-Oxobutanoate. L-Threonine <=> 2-Oxobutanoate + Ammonia (R00996, EC 4.3.1.19). Catalysed by threonine dehydratase: Cwoe_4230.
* (Gal)1 (GlcNAc)2 (S)2 <=> (Gal)1 (GlcNAc)2 (S)1. G13073 + H2O <=> G13074 + Sulfate (R07808, EC 3.1.6.14). Catalysed by N-acetylglucosamine-6-sulfatase: Cwoe_1306.
* L-Cystathionine <=> L-Cysteine. L-Cystathionine + H2O <=> L-Cysteine + Ammonia + 2-Oxobutanoate (R01001, EC 4.4.1.1). Catalysed by cystathionine gamma-lyase: Cwoe_1684.
* 6-Amino-6-deoxyfutalosine <=> Futalosine. 6-Amino-6-deoxyfutalosine + H2O <=> Futalosine + Ammonia (R10695, EC 3.5.4.40). Catalysed by aminodeoxyfutalosine deaminase: Cwoe_3597.
* Ammonia <=> L-Glutamine. ATP + L-Glutamate + Ammonia <=> ADP + Orthophosphate + L-Glutamine (R00253, EC 6.3.1.2). Catalysed by glutamine synthetase: Cwoe_0448, Cwoe_1618, Cwoe_4242, Cwoe_4406, Cwoe_4416.
* Very-long-chain acyl-CoA <=> Very-long-chain alpha-carboxyacyl-CoA. ATP + Very-long-chain acyl-CoA + HCO3- <=> ADP + Orthophosphate + Very-long-chain alpha-carboxyacyl-CoA (R13256, EC 6.4.1.-). Catalysed by acetyl-CoA/propionyl-CoA/long-chain acyl-CoA carboxylase, biotin carboxylase, biotin carboxyl carrier protein: Cwoe_5538.
* Phosphoenolpyruvate <=> (2R)-O-Phospho-3-sulfolactate. (2R)-O-Phospho-3-sulfolactate <=> Sulfite + Phosphoenolpyruvate (R07476, EC 4.4.1.19). Catalysed by phosphosulfolactate synthase: Cwoe_0088.
* (2R)-3-Sulfolactate <=> 3-Sulfopyruvate. (2R)-3-Sulfolactate + NAD+ <=> 3-Sulfopyruvate + NADH + H+ (R07136, EC 1.1.1.37). Catalysed by malate dehydrogenase: Cwoe_5280.
* L-Arginine <=> L-Ornithine + Urea. L-Arginine + H2O <=> L-Ornithine + Urea (R00551, EC 3.5.3.1). Catalysed by arginase: Cwoe_0654, Cwoe_2669, Cwoe_5820.
* D-Mannonate <=> 2-Dehydro-3-deoxy-D-gluconate. D-Mannonate <=> 2-Dehydro-3-deoxy-D-gluconate + H2O (R05606, EC 4.2.1.8). Catalysed by mannonate dehydratase: Cwoe_2506.
* Sedoheptulose 7-phosphate <=> D-glycero-beta-D-manno-Heptose 7-phosphate (R05645, EC 5.3.1.28). Catalysed by D-sedoheptulose 7-phosphate isomerase: Cwoe_2549, Cwoe_5469.
* D-glycero-beta-D-manno-Heptose 1,7-bisphosphate <=> D-glycero-beta-D-manno-Heptose 1-phosphate. D-glycero-beta-D-manno-Heptose 1,7-bisphosphate + H2O <=> D-glycero-beta-D-manno-Heptose 1-phosphate + Orthophosphate (R05647, EC 3.1.3.82). Catalysed by D-glycero-D-manno-heptose 1,7-bisphosphate phosphatase: Cwoe_5471.
* Homogentisate <=> 4-Maleylacetoacetate. Homogentisate + Oxygen <=> 4-Maleylacetoacetate (R02519, EC 1.13.11.5). Catalysed by homogentisate 1,2-dioxygenase: Cwoe_2093.
* 3-Oxopropanoate <=> Acetyl-CoA. 3-Oxopropanoate + CoA + NAD+ <=> Acetyl-CoA + CO2 + NADH + H+ (R00705, EC 1.2.1.18, 1.2.1.27). Catalysed by malonate-semialdehyde dehydrogenase (acetylating) / methylmalonate-semialdehyde dehydrogenase: Cwoe_4236, Cwoe_5451.
* 3-Oxopropanoate <=> Acetyl-CoA. 3-Oxopropanoate + CoA + NADP+ <=> Acetyl-CoA + CO2 + NADPH + H+ (R00706, EC 1.2.1.18). Catalysed by malonate-semialdehyde dehydrogenase (acetylating) / methylmalonate-semialdehyde dehydrogenase: Cwoe_4236, Cwoe_5451.
* Palmitoyl-CoA <=> 3-Dehydrosphinganine. Palmitoyl-CoA + L-Serine <=> 3-Dehydrosphinganine + CoA + CO2 (R01281, EC 2.3.1.50). Catalysed by serine palmitoyltransferase: Cwoe_1635.
* Cyclohexane-1-carboxylate <=> Cyclohexane-1-carbonyl-CoA. Cyclohexane-1-carboxylate + CoA + ATP <=> Cyclohexane-1-carbonyl-CoA + AMP + Diphosphate (R05620, EC 6.2.1.-). Catalysed by cyclohexanecarboxylate-CoA ligase: Cwoe_2335.
* 2-Hydroxycyclohexane-1-carbonyl-CoA <=> 2-Oxocyclohexane-1-carbonyl-CoA. 2-Hydroxycyclohexane-1-carbonyl-CoA + NAD+ <=> 2-Oxocyclohexane-1-carbonyl-CoA + NADH + H+ (R05582, EC 1.1.1.-). Catalysed by 2-hydroxycyclohexanecarboxyl-CoA dehydrogenase: Cwoe_3897, Cwoe_4321.
* Acetyl-CoA + Malonyl-[acyl-carrier protein] <=> Acetoacetyl-[acp]. Acetyl-CoA + Malonyl-[acyl-carrier protein] <=> Acetoacetyl-[acp] + CoA + CO2 (R10707, EC 2.3.1.180). Catalysed by 3-oxoacyl-[acyl-carrier-protein] synthase III: Cwoe_4161.
* UDP-glucose <=> Amylose. UDP-glucose + Amylose <=> UDP + Amylose (R00292, EC 2.4.1.11). Catalysed by glycogen synthase: Cwoe_1816, Cwoe_4652, Cwoe_5459.
* L-Serine <=> Pyruvate. L-Serine <=> Pyruvate + Ammonia (R00220, EC 4.3.1.19). Catalysed by threonine dehydratase: Cwoe_4230.
* 3-Aminopropanal <=> beta-Alanine. 3-Aminopropanal + NAD+ + H2O <=> beta-Alanine + NADH + H+ (R00904, EC 1.2.1.3). Catalysed by aldehyde dehydrogenase (NAD+): Cwoe_1420.
* 8-Amino-7-(carboxyamino)nonanoate <=> Dethiobiotin. 8-Amino-7-(carboxyamino)nonanoate + ATP <=> Dethiobiotin + ADP + Orthophosphate (R12934, EC 6.3.3.3). Catalysed by dethiobiotin synthetase: Cwoe_1568.
* D-Glucose 1-phosphate <=> CDP-glucose. CTP + D-Glucose 1-phosphate <=> Diphosphate + CDP-glucose (R00956, EC 2.7.7.33). Catalysed by glucose-1-phosphate cytidylyltransferase: Cwoe_3175.
* L-Glutamate + L-Cysteine <=> gamma-L-Glutamyl-L-cysteine. ATP + L-Glutamate + L-Cysteine <=> ADP + Orthophosphate + gamma-L-Glutamyl-L-cysteine (R00894, EC 6.3.2.2). Catalysed by glutamate---cysteine ligase / carboxylate-amine ligase: Cwoe_2071, Cwoe_2274, Cwoe_2903, Cwoe_5230.
* L-Histidine <=> Hercynine. L-Histidine + 3 S-Adenosyl-L-methionine + H+ <=> Hercynine + 3 S-Adenosyl-L-homocysteine (R01169, EC 2.1.1.44). Catalysed by L-histidine Nalpha-methyltransferase: Cwoe_4694.
* gamma-L-Glutamyl-L-cysteine + Hercynine <=> gamma-L-Glutamyl-S-(hercyn-2-yl)-L-cysteine S-oxide. Hercynine + gamma-L-Glutamyl-L-cysteine + Oxygen <=> gamma-L-Glutamyl-S-(hercyn-2-yl)-L-cysteine S-oxide + H2O (R11013, EC 1.14.99.50). Catalysed by gamma-glutamyl hercynylcysteine S-oxide synthase: Cwoe_4693.
* UDP-N-acetyl-alpha-D-glucosamine <=> UDP-N-acetyl-2-amino-2-deoxy-D-glucuronate. UDP-N-acetyl-alpha-D-glucosamine + 2 NAD+ + H2O <=> UDP-N-acetyl-2-amino-2-deoxy-D-glucuronate + 2 NADH + 2 H+ (R00421, EC 1.1.1.136). Catalysed by UDP-N-acetyl-D-glucosamine dehydrogenase: Cwoe_1374.
* UDP-2,3-diacetamido-2,3-dideoxy-alpha-D-glucuronate <=> UDP-2,3-diacetamido-2,3-dideoxy-alpha-D-mannuronate (R09600, EC 5.1.3.23). Catalysed by UDP-GlcNAc3NAcA epimerase: Cwoe_5917.
* Decaprenol phosphate + UDP-N-acetyl-D-glucosamine <=> GlcNAc-pyrophosphoryldecaprenol. UDP-N-acetyl-D-glucosamine + Decaprenol phosphate <=> UMP + GlcNAc-pyrophosphoryldecaprenol (R12075, EC 2.7.8.35). Catalysed by UDP-GlcNAc:undecaprenyl-phosphate/decaprenyl-phosphate GlcNAc-1-phosphate transferase: Cwoe_4628.
* GlcNAc-pyrophosphoryldecaprenol + dTDP-L-rhamnose <=> Rhamnosyl-N-acetyl-glucosaminyl-decaprenyl diphosphate. dTDP-L-rhamnose + GlcNAc-pyrophosphoryldecaprenol <=> dTDP + Rhamnosyl-N-acetyl-glucosaminyl-decaprenyl diphosphate (R12077, EC 2.4.1.289). Catalysed by N-acetylglucosaminyl-diphospho-decaprenol L-rhamnosyltransferase: Cwoe_5307.
* 1D-myo-Inositol 3-phosphate <=> myo-Inositol. 1D-myo-Inositol 3-phosphate + H2O <=> myo-Inositol + Orthophosphate (R01187, EC 3.1.3.25). Catalysed by myo-inositol-1(or 4)-monophosphatase: Cwoe_0630, Cwoe_4057, Cwoe_5823.
* L-Arginine <=> Guanidinoacetate. L-Arginine + Glycine <=> L-Ornithine + Guanidinoacetate (R00565, EC 2.1.4.1). Catalysed by glycine amidinotransferase: Cwoe_2444.
* 1-Acyl-sn-glycerol 3-phosphate <=> Phosphatidate. Phosphatidate + CoA <=> 1-Acyl-sn-glycerol 3-phosphate + Acyl-CoA (R02241, EC 2.3.1.51). Catalysed by 1-acyl-sn-glycerol-3-phosphate acyltransferase: Cwoe_1579, Cwoe_3150.
* 1,2-Diacyl-sn-glycerol <=> Triacylglycerol. Triacylglycerol + CoA <=> 1,2-Diacyl-sn-glycerol + Acyl-CoA (R02251, EC 2.3.1.20). Catalysed by wax synthase / diacylglycerol O-acyltransferase: Cwoe_1834, Cwoe_3296, Cwoe_3478.
* 2,5-Dioxopentanoate <=> 2-Oxoglutarate. 2,5-Dioxopentanoate + NADP+ + H2O <=> 2-Oxoglutarate + NADPH + H+ (R00264, EC 1.2.1.3). Catalysed by aldehyde dehydrogenase (NAD+): Cwoe_1420.
* (S)-1-Pyrroline-5-carboxylate <=> L-Proline. L-Proline + NAD+ <=> (S)-1-Pyrroline-5-carboxylate + NADH + H+ (R01248, EC 1.5.1.2). Catalysed by pyrroline-5-carboxylate reductase: Cwoe_3521.
* N-Acetylmuramic acid alpha-1-phosphate <=> UDP-N-acetylmuramate. N-Acetylmuramic acid alpha-1-phosphate + UTP <=> UDP-N-acetylmuramate + Diphosphate (R11025, EC 2.7.7.99). Catalysed by N-acetyl-alpha-D-muramate 1-phosphate uridylyltransferase: Cwoe_5466.
* Phosphatidate <=> CDP-diacylglycerol. CTP + Phosphatidate <=> Diphosphate + CDP-diacylglycerol (R01799, EC 2.7.7.41). Catalysed by phosphatidate cytidylyltransferase: Cwoe_3512.
* Siroheme <=> 12,18-Didecarboxysiroheme. Siroheme <=> 12,18-Didecarboxysiroheme + 2 CO2 (R12000, EC 4.1.1.111). Catalysed by siroheme decarboxylase: Cwoe_5931.
* Dihydrolipoylprotein <=> Enzyme N6-(dihydrolipoyl)lysine. Dihydrolipoylprotein + Lipoyl-carrier protein E2 <=> Glycine cleavage system H + Enzyme N6-(dihydrolipoyl)lysine (R12432, EC 2.3.1.204). Catalysed by lipoyl-[GcvH]:protein N-lipoyltransferase: Cwoe_5000.
* L-Arogenate <=> L-Phenylalanine. L-Arogenate <=> L-Phenylalanine + H2O + CO2 (R00691, EC 4.2.1.51). Catalysed by prephenate dehydratase: Cwoe_0008.
* Sphingosine 1-phosphate <=> Ethanolamine phosphate. Sphingosine 1-phosphate <=> Ethanolamine phosphate + Hexadecenal (R06516, EC 4.1.2.27). Catalysed by sphinganine-1-phosphate aldolase: Cwoe_0451.
* UDP-N-acetyl-D-mannosamine <=> UDP-N-acetyl-D-mannosaminouronate. UDP-N-acetyl-D-mannosamine + 2 NAD+ + H2O <=> UDP-N-acetyl-D-mannosaminouronate + 2 NADH + 2 H+ (R03317, EC 1.1.1.336). Catalysed by UDP-N-acetyl-D-mannosaminuronic acid dehydrogenase: Cwoe_5506.
* Hexadecanoic acid <=> Palmitoyl-CoA. ATP + Hexadecanoic acid + CoA <=> AMP + Palmitoyl-CoA + Diphosphate (R01280, EC 6.2.1.3). Catalysed by long-chain-fatty-acid---CoA ligase: Cwoe_0411, Cwoe_1008, Cwoe_1388, Cwoe_1423, Cwoe_2675.
* Ubiquinone + NADH + H+ => Ubiquinol + NAD+. Ubiquinone + NADH + H+ + 4 H+ <=> Ubiquinol + NAD+ + 4 H+ (R11945, EC 7.1.1.2). Catalysed by NADH-quinone oxidoreductase subunit A: Cwoe_1149; NADH-quinone oxidoreductase subunit B: Cwoe_1150; NADH-quinone oxidoreductase subunit C: Cwoe_1151; NADH-quinone oxidoreductase subunit D: Cwoe_1152; NADH-quinone oxidoreductase subunit E: Cwoe_1153; NADH-quinone oxidoreductase subunit F: Cwoe_1154; NADH-quinone oxidoreductase subunit G: Cwoe_1155; NADH-quinone oxidoreductase subunit H: Cwoe_1156; NADH-quinone oxidoreductase subunit I: Cwoe_1157; NADH-quinone oxidoreductase subunit J: Cwoe_1158; NADH-quinone oxidoreductase subunit K: Cwoe_1159; NADH-quinone oxidoreductase subunit L: Cwoe_1160; NADH-quinone oxidoreductase subunit M: Cwoe_1161; NADH-quinone oxidoreductase subunit N: Cwoe_1162.
* D-Ribose 5-phosphate <=> 5-Phospho-alpha-D-ribose 1-diphosphate. ATP + D-Ribose 5-phosphate <=> AMP + 5-Phospho-alpha-D-ribose 1-diphosphate (R01049, EC 2.7.6.1). Catalysed by ribose-phosphate pyrophosphokinase: Cwoe_5250.
* D-Ribose 5-phosphate + D-Glyceraldehyde 3-phosphate + L-Glutamine <=> Pyridoxal phosphate. D-Ribose 5-phosphate + D-Glyceraldehyde 3-phosphate + L-Glutamine <=> Pyridoxal phosphate + L-Glutamate + 3 H2O + Orthophosphate (R10089, EC 4.3.3.6). Catalysed by pyridoxal 5'-phosphate synthase pdxS subunit: Cwoe_3160; pyridoxal 5'-phosphate synthase pdxT subunit: Cwoe_3161.
* 2-Oxoadipate <=> Glutaryl-CoA. 2-Oxoadipate + CoA + NAD+ <=> Glutaryl-CoA + CO2 + NADH + H+ (R01933, EC 1.2.1.-). Catalysed by dihydrolipoyl dehydrogenase: Cwoe_0768, Cwoe_4396.
* Malonyl-[acyl-carrier protein] + Hexadecanoyl-[acp] <=> 3-Oxostearoyl-[acp]. Hexadecanoyl-[acp] + Malonyl-[acyl-carrier protein] <=> 3-Oxostearoyl-[acp] + Acyl-carrier protein + CO2 (R07762, EC 2.3.1.179). Catalysed by 3-oxoacyl-[acyl-carrier-protein] synthase II: Cwoe_4158.
* 3-Oxostearoyl-[acp] <=> (3R)-3-Hydroxyoctadecanoyl-[acyl-carrier protein]. 3-Oxostearoyl-[acp] + NADPH + H+ <=> (3R)-3-Hydroxyoctadecanoyl-[acyl-carrier protein] + NADP+ (R07763, EC 1.1.1.100). Catalysed by 3-oxoacyl-[acyl-carrier protein] reductase: Cwoe_0110, Cwoe_0120, Cwoe_0196, Cwoe_0372, Cwoe_0409, Cwoe_1585, Cwoe_1940, Cwoe_1942, Cwoe_1947, Cwoe_2045, Cwoe_2353, Cwoe_3311, Cwoe_3977, Cwoe_4011, Cwoe_4160, Cwoe_4387.
* Retinol <=> Retinal. Retinol + NAD+ <=> Retinal + NADH + H+ (R02124, EC 1.1.1.1). Catalysed by S-(hydroxymethyl)glutathione dehydrogenase / alcohol dehydrogenase: Cwoe_3280; alcohol dehydrogenase, propanol-preferring: Cwoe_5373.
* CoA <=> Acyl-carrier protein. CoA + Apo-[acyl-carrier protein] <=> Adenosine 3',5'-bisphosphate + Acyl-carrier protein (R01625, EC 2.7.8.7, 2.7.8.-). Catalysed by holo-[acyl-carrier protein] synthase: Cwoe_1885; 4'-phosphopantetheinyl transferase: Cwoe_2455.
* Pantetheine 4'-phosphate <=> Dephospho-CoA. Dephospho-CoA + H2O <=> Pantetheine 4'-phosphate + AMP (R03036, EC 3.6.1.9). Catalysed by nucleoside triphosphate diphosphatase: Cwoe_5239.
* Acetoacetyl-CoA <=> Acetoacetate. Succinyl-CoA + Acetoacetate <=> Succinate + Acetoacetyl-CoA (R00410, EC 2.8.3.5). Catalysed by 3-oxoacid CoA-transferase subunit A: Cwoe_0351; 3-oxoacid CoA-transferase subunit B: Cwoe_0350.
* Acetoacetyl-CoA <=> Acetoacetate. ATP + Acetoacetate + CoA <=> AMP + Diphosphate + Acetoacetyl-CoA (R01357, EC 6.2.1.16). Catalysed by acetoacetyl-CoA synthetase: Cwoe_4482.
* Acetoacetyl-CoA <=> (S)-3-Hydroxybutanoyl-CoA. (S)-3-Hydroxybutanoyl-CoA + NADP+ <=> Acetoacetyl-CoA + NADPH + H+ (R01976, EC 1.1.1.157). Catalysed by 3-hydroxybutyryl-CoA dehydrogenase: Cwoe_0844, Cwoe_2155, Cwoe_2190, Cwoe_2331, Cwoe_2332, Cwoe_4134.
* (S)-3-Hydroxybutanoyl-CoA <=> (R)-3-Hydroxybutanoyl-CoA (R03276, EC 5.1.2.3). Catalysed by 3-hydroxyacyl-CoA dehydrogenase / enoyl-CoA hydratase / 3-hydroxybutyryl-CoA epimerase: Cwoe_1505.
* (R)-3-Hydroxybutanoyl-CoA <=> Poly-beta-hydroxybutyrate. n (R)-3-Hydroxybutanoyl-CoA <=> Poly-beta-hydroxybutyrate + n CoA (R04254, EC 2.3.1.304). Catalysed by poly[(R)-3-hydroxyalkanoate] polymerase subunit PhaC: Cwoe_5780.
* 3-Oxopropanoate <=> beta-Alanine. beta-Alanine + 2-Oxoglutarate <=> 3-Oxopropanoate + L-Glutamate (R00908, EC 2.6.1.19). Catalysed by 4-aminobutyrate aminotransferase: Cwoe_4042.
* Propanoyl-CoA <=> 2-Methylacetoacetyl-CoA. Propanoyl-CoA + Acetyl-CoA <=> CoA + 2-Methylacetoacetyl-CoA (R00927, EC 2.3.1.16). Catalysed by acetyl-CoA acyltransferase: Cwoe_2064.
* Propanoyl-CoA <=> Enzyme N6-(S-propyldihydrolipoyl)lysine. Propanoyl-CoA + Enzyme N6-(dihydrolipoyl)lysine <=> CoA + Enzyme N6-(S-propyldihydrolipoyl)lysine (R10998, EC 2.3.1.168). Catalysed by 2-oxoisovalerate dehydrogenase E2 component (dihydrolipoyl transacylase): Cwoe_0745.
* 2-Chloro-3-oxoadipate <=> 2,5-Dichloro-4-oxohex-2-enedioate. 2,5-Dichloro-4-oxohex-2-enedioate + 2 NADH + 2 H+ <=> 2-Chloro-3-oxoadipate + Hydrochloric acid + 2 NAD+ (R06848, EC 1.3.1.32). Catalysed by maleylacetate reductase: Cwoe_1982.
* L-Glutamate <=> L-Glutamine. L-Glutamine + H2O <=> L-Glutamate + Ammonia (R00256, EC 3.5.1.2, 6.3.5.5). Catalysed by carbamoyl-phosphate synthase large subunit: Cwoe_0098, Cwoe_3204, Cwoe_4794; carbamoyl-phosphate synthase small subunit: Cwoe_3203; phosphoribosylformylglycinamidine synthase subunit PurQ / glutaminase: Cwoe_0821.
* L-Glutamate <=> D-Glutamate (R00260, EC 5.1.1.3). Catalysed by glutamate racemase: Cwoe_1865.
* 2-Oxoglutarate <=> L-Glutamate. 2 L-Glutamate + NADP+ <=> L-Glutamine + 2-Oxoglutarate + NADPH + H+ (R00114, EC 1.4.1.13). Catalysed by glutamate synthase (NADPH) large chain: Cwoe_1817; glutamate synthase (NADPH) small chain: Cwoe_1818.
* L-Glutamate <=> (S)-1-Pyrroline-5-carboxylate. (S)-1-Pyrroline-5-carboxylate + NAD+ + 2 H2O <=> L-Glutamate + NADH + H+ (R00707, EC 1.2.1.88). Catalysed by RHH-type transcriptional regulator, proline utilization regulon repressor / proline dehydrogenase / delta 1-pyrroline-5-carboxylate dehydrogenase: Cwoe_3163.
* 2-Oxoglutarate <=> L-Glutamate. L-Glutamate + NAD+ + H2O <=> 2-Oxoglutarate + Ammonia + NADH + H+ (R00243, EC 1.4.1.3). Catalysed by glutamate dehydrogenase (NAD(P)+): Cwoe_0703, Cwoe_4091.
* L-erythro-4-Hydroxyglutamate <=> L-1-Pyrroline-3-hydroxy-5-carboxylate. L-1-Pyrroline-3-hydroxy-5-carboxylate + NAD+ + 2 H2O <=> L-erythro-4-Hydroxyglutamate + NADH + H+ (R04444, EC 1.2.1.88). Catalysed by RHH-type transcriptional regulator, proline utilization regulon repressor / proline dehydrogenase / delta 1-pyrroline-5-carboxylate dehydrogenase: Cwoe_3163.
* L-erythro-4-Hydroxyglutamate <=> L-1-Pyrroline-3-hydroxy-5-carboxylate. L-1-Pyrroline-3-hydroxy-5-carboxylate + NADP+ + 2 H2O <=> L-erythro-4-Hydroxyglutamate + NADPH + H+ (R04445, EC 1.2.1.88). Catalysed by RHH-type transcriptional regulator, proline utilization regulon repressor / proline dehydrogenase / delta 1-pyrroline-5-carboxylate dehydrogenase: Cwoe_3163.
* L-erythro-4-Hydroxyglutamate <=> L-4-Hydroxyglutamate semialdehyde. L-erythro-4-Hydroxyglutamate + NADH + H+ <=> L-4-Hydroxyglutamate semialdehyde + NAD+ + H2O (R05051, EC 1.2.1.88). Catalysed by RHH-type transcriptional regulator, proline utilization regulon repressor / proline dehydrogenase / delta 1-pyrroline-5-carboxylate dehydrogenase: Cwoe_3163.
* Glyoxylate <=> Glycolate. Glycolate + Acceptor <=> Glyoxylate + Reduced acceptor (R00476, EC 1.1.99.14). Catalysed by glycolate dehydrogenase FAD-linked subunit: Cwoe_3056.
* Glycine <=> L-2-Amino-3-oxobutanoic acid. Acetyl-CoA + Glycine <=> CoA + L-2-Amino-3-oxobutanoic acid (R00371, EC 2.3.1.29). Catalysed by glycine C-acetyltransferase: Cwoe_2796.
* Glycine <=> L-Threonine. L-Threonine <=> Glycine + Acetaldehyde (R00751, EC 4.1.2.48). Catalysed by threonine aldolase: Cwoe_5568.
* L-Threonine <=> L-2-Amino-3-oxobutanoic acid. L-Threonine + NAD+ <=> L-2-Amino-3-oxobutanoic acid + NADH + H+ (R01465, EC 1.1.1.103). Catalysed by threonine 3-dehydrogenase: Cwoe_2314, Cwoe_2797.
* alpha-Aminopropiononitrile <=> Alanine. alpha-Aminopropiononitrile + 2 H2O <=> Alanine + Ammonia (R03542, EC 3.5.5.1). Catalysed by nitrilase: Cwoe_3879, Cwoe_3890.
* gamma-Amino-gamma-cyanobutanoate <=> Glutamate. gamma-Amino-gamma-cyanobutanoate + 2 H2O <=> Glutamate + Ammonia (R01887, EC 3.5.5.1). Catalysed by nitrilase: Cwoe_3879, Cwoe_3890.
* L-Aspartate <=> D-Aspartate (R00491, EC 5.1.1.13). Catalysed by aspartate racemase: Cwoe_4374.
* Acetate <=> Acetyl-CoA. ATP + Acetate + CoA <=> ADP + Acetyl-CoA + Orthophosphate (R00229, EC 6.2.1.13). Catalysed by acetate---CoA ligase (ADP-forming): Cwoe_2818.
* Acetate <=> Acetyl adenylate. ATP + Acetate <=> Diphosphate + Acetyl adenylate (R00316, EC 6.2.1.1). Catalysed by acetyl-CoA synthetase: Cwoe_1140, Cwoe_1141, Cwoe_2113, Cwoe_4225, Cwoe_4442.
* Acetyl adenylate <=> Acetyl-CoA. Acetyl adenylate + CoA <=> AMP + Acetyl-CoA (R00236, EC 6.2.1.1). Catalysed by acetyl-CoA synthetase: Cwoe_1140, Cwoe_1141, Cwoe_2113, Cwoe_4225, Cwoe_4442.
* Acetaldehyde <=> Acetate. Acetaldehyde + NAD+ + H2O <=> Acetate + NADH + H+ (R00710, EC 1.2.1.3). Catalysed by aldehyde dehydrogenase (NAD+): Cwoe_1420.
* Pyruvate <=> L-Cysteine. L-Cysteine + H2O <=> Hydrogen sulfide + Pyruvate + Ammonia (R00782, EC 4.4.1.1). Catalysed by cystathionine gamma-lyase: Cwoe_1684.
* L-Cystine <=> Thiocysteine. L-Cystine + H2O <=> Pyruvate + Ammonia + Thiocysteine (R02408, EC 4.4.1.1). Catalysed by cystathionine gamma-lyase: Cwoe_1684.
* D-Alanine <=> D-Alanyl-D-alanine. ATP + 2 D-Alanine <=> ADP + Orthophosphate + D-Alanyl-D-alanine (R01150, EC 6.3.2.4). Catalysed by D-alanine-D-alanine ligase: Cwoe_4917, Cwoe_4918.
* Pyruvate <=> Mercaptopyruvate. Mercaptopyruvate + Thioredoxin <=> Hydrogen sulfide + Pyruvate + Thioredoxin disulfide (R03105, EC 2.8.1.2). Catalysed by thiosulfate/3-mercaptopyruvate sulfurtransferase: Cwoe_4065, Cwoe_4474, Cwoe_5604.
* D-Cysteine <=> Pyruvate. D-Cysteine + H2O <=> Hydrogen sulfide + Ammonia + Pyruvate (R01874, EC 4.4.1.15). Catalysed by D-cysteine desulfhydrase: Cwoe_4024.
* Pyruvate <=> Acetate. Pyruvate + Ubiquinone + H2O <=> Acetate + Ubiquinol + CO2 (R03145, EC 1.2.5.1). Catalysed by pyruvate dehydrogenase (quinone): Cwoe_3808.
* 3-Sulfino-L-alanine <=> Hypotaurine. 3-Sulfino-L-alanine <=> Hypotaurine + CO2 (R02466, EC 4.1.1.15). Catalysed by glutamate decarboxylase: Cwoe_3467.
* Taurine <=> L-Cysteate. L-Cysteate <=> Taurine + CO2 (R01682, EC 4.1.1.15). Catalysed by glutamate decarboxylase: Cwoe_3467.
* Phosphoenolpyruvate <=> Pyruvate. Nucleoside triphosphate + Pyruvate <=> NDP + Phosphoenolpyruvate (R02320, EC 2.7.1.40). Catalysed by pyruvate kinase: Cwoe_1054.
* Phosphoenolpyruvate <=> Enolpyruvoyl-2-diphospho-5'-guanosine. Phosphoenolpyruvate + GTP <=> Enolpyruvoyl-2-diphospho-5'-guanosine + Diphosphate (R12646, EC 2.7.7.105). Catalysed by 2-phospho-L-lactate/phosphoenolpyruvate guanylyltransferase: Cwoe_4150.
* Enolpyruvoyl-2-diphospho-5'-guanosine <=> Dehydro coenzyme F420-0. Enolpyruvoyl-2-diphospho-5'-guanosine + 7,8-Didemethyl-8-hydroxy-5-deazariboflavin <=> GMP + Dehydro coenzyme F420-0 (R12648, EC 2.7.8.28). Catalysed by LPPG:FO 2-phospho-L-lactate transferase: Cwoe_4149.
* Oxaloacetate <=> L-Aspartate. L-Aspartate + H2O + Oxygen <=> Oxaloacetate + Ammonia + Hydrogen peroxide (R00357, EC 1.4.3.16). Catalysed by L-aspartate oxidase: Cwoe_1859.
* Glyoxylate <=> Glycolate. Glycolate + NAD+ <=> Glyoxylate + NADH + H+ (R00717, EC 1.1.1.26). Catalysed by glyoxylate reductase: Cwoe_5009, Cwoe_5208.
